Thiamine metabolism in Ligilactobacillus salivarius
Subsystem of Ligilactobacillus_salivarius_MAG_02__testmultiplegenomes.RAST.fbamodel (TheMEMOLab/SalmonMicrobialGenomeAtlas_SMGA), a genome-scale metabolic model of Ligilactobacillus salivarius. It holds 4 reactions and 5 genes.
The model file names no subsystems; reactions are grouped by the subsystem or pathway that their identifiers have in BiGG, VMH, KEGG or MetaCyc, so a group may be only a fragment of its pathway.

- ATP + Toxopyrimidine -> ADP + H+ + 4-Amino-5-phosphomethyl-2-methylpyrimidine in the cytosol_0. ATP:4-amino-5-hydroxymethyl-2-methylpyrimidine 5-phosphotransferase (EC 2.7.1.49), encoded by (Ligilactobacillus_salivarius_MAG_02__testmultiplegenomes.RAST.CDS.1139 or Ligilactobacillus_salivarius_MAG_02__testmultiplegenomes.RAST.CDS.1549 or Ligilactobacillus_salivarius_MAG_02__testmultiplegenomes.RAST.CDS.304) or (Ligilactobacillus_salivarius_MAG_02__testmultiplegenomes.RAST.CDS.1139 or Ligilactobacillus_salivarius_MAG_02__testmultiplegenomes.RAST.CDS.1549 or Ligilactobacillus_salivarius_MAG_02__testmultiplegenomes.RAST.CDS.304).
- ATP + H+ + 4-Amino-5-phosphomethyl-2-methylpyrimidine -> ADP + 4-Amino-2-methyl-5-diphosphomethylpyrimidine in the cytosol_0. ATP:4-amino-2-methyl-5-phosphomethylpyrimidine phosphotransferase (EC 2.7.4.7), encoded by Ligilactobacillus_salivarius_MAG_02__testmultiplegenomes.RAST.CDS.1139 or Ligilactobacillus_salivarius_MAG_02__testmultiplegenomes.RAST.CDS.1549 or Ligilactobacillus_salivarius_MAG_02__testmultiplegenomes.RAST.CDS.304.
- ATP + Thiamin -> AMP + TPP + H+ in the cytosol_0. ATP thiamine diphosphotransferase (EC 2.7.6.2), encoded by Ligilactobacillus_salivarius_MAG_02__testmultiplegenomes.RAST.CDS.234.
- Pyruvate + H+ + Glyceraldehyde3-phosphate -> CO2 + 1-deoxy-D-xylulose5-phosphate in the cytosol_0. 1-Deoxy-D-xylulose-5-phosphate pyruvate-lyase (carboxylating) (EC 2.2.1.7), encoded by Ligilactobacillus_salivarius_MAG_02__testmultiplegenomes.RAST.CDS.1220.